SRR9222442.asm1 (Gibbons-Lab/2021_microbiome_course_data): Membrane bioenergetics
Organism: an organism or community that the file does not name
5 reactions and 15 genes.
The model file names no subsystems; reactions are grouped by the subsystem or pathway that their identifiers have in BiGG, VMH, KEGG or MetaCyc, so a group may be only a fragment of its pathway.

1. Menaquinol oxidase  71 protons (CYTB_B2)
   2 H+ [cytosol] + Menaquinol 7 [cytosol] + 0.5 O2 [cytosol] -> H2O [cytosol] + 2 H+ [extracellular space] + Menaquinone 7 [cytosol]
   Genes: k141_645_289 or (k141_414_7 and k141_414_8) or (k141_811_94 and k141_811_95) or (k141_1016_100 and k141_1016_101 and k141_811_94 and k141_811_95)

2. Menauinol oxidase  72 protons (CYTB_B3)
   4 H+ [cytosol] + Menaquinol 7 [cytosol] + 0.5 O2 [cytosol] -> H2O [cytosol] + 4 H+ [extracellular space] + Menaquinone 7 [cytosol]
   Genes: k141_414_6 and k141_414_7 and k141_414_8 and k141_414_9

3. FMN reductase  NADPH dependent (FMNRy)
   FMN C17H19N4O9P + H+ + NADPH -> Flavin mononucleotide reduced C17H21N4O9P + NADP+  (cytosol)

4. Heme O synthase (HEMEOS_1), EC 2.5.1.-
   Farnesyl diphosphate + H2O + Protoheme -> Heme O C49H56FeN4O5 + Diphosphate  (cytosol)
   Genes: k141_414_10

5. Nitrate reductase (NTR3B)
   2 H+ [cytosol] + Menaquinol 7 [cytosol] + Nitrate [cytosol] -> H2O [cytosol] + 2 H+ [extracellular space] + Menaquinone 7 [cytosol] + Nitrite [cytosol]
   Genes: k141_645_247 or (k141_1099_14 and k141_1099_15) or (k141_110_84 and k141_645_247) or (k141_1099_14 and k141_1099_15 and k141_1099_17)

Genes: k141_645_289, k141_414_7, k141_414_8, k141_811_94, k141_811_95, k141_1016_100, k141_1016_101, k141_414_6, k141_414_9, k141_414_10, k141_645_247, k141_1099_14, k141_1099_15, k141_110_84, k141_1099_17